Pathway: Biosynthesis of various siderophores - Brevibacterium sp. JSBI002
KEGG pathway brej00975
Organism: Brevibacterium sp. JSBI002 (Prokaryotes > Bacteria > Actinomycetota > Brevibacterium)
Projected from a reference pathway through KEGG orthologs, so not all of it need apply to this organism.
Only part of this genome's gene assignments is listed here.
Class: Metabolism > Biosynthesis of other secondary metabolites

Reactions
* Links L-Aspartate 4-semialdehyde and L-2,4-Diaminobutanoate. L-Glutamate + L-Aspartate 4-semialdehyde <=> 2-Oxoglutarate + L-2,4-Diaminobutanoate (R06977, EC 2.6.1.76). Catalysed by diaminobutyrate-2-oxoglutarate transaminase: ectB (LJ362_01690).
